One subsystem of AGORA2 Pseudomonas aeruginosa UCBPP PA14, a genome-scale metabolic model of Pseudomonas aeruginosa UCBPP PA14, version 2.01: 13 reactions and 19 genes.
Reactions are grouped by the subsystem they have in other AGORA2 strains.

reaction | equation | compartment | EC | gene rule | PMID
4-amino-5-hydroxymethyl-2-methylpyrimidine synthetase | 5-amino-1-(5-phospho-D-ribosyl)imidazole + Water -> 4-Amino-5-hydroxymethyl-2-methylpyrimidine + glycolaldehyde + 0.5 O2 + hydrogenphosphate | cytoplasm | - | PA14_RS26845 | -
hydroxymethylpyrimidine kinase (ATP) | 4-Amino-5-hydroxymethyl-2-methylpyrimidine + ATP -> 4-Amino-2-methyl-5-phosphomethylpyrimidine + ADP + proton | cytoplasm | 2.7.1.49 | PA14_RS05015 | -
phosphomethylpyrimidine kinase | 4-Amino-2-methyl-5-phosphomethylpyrimidine + ATP -> 2-Methyl-4-amino-5-hydroxymethylpyrimidine diphosphate + ADP | cytoplasm | 2.7.4.7 | 208963.12.1014_18.peg | -
thiamine-phosphate diphosphorylase | 2-Methyl-4-amino-5-hydroxymethylpyrimidine diphosphate + 4-Methyl-5-(2-phosphoethyl)-thiazole + proton -> Diphosphate + Thiamin monophosphate | cytoplasm | 2.5.1.3 | PA14_RS05010 | -
thiamine-phosphate kinase | ATP + Thiamin monophosphate -> ADP + Thiamine diphosphate | cytoplasm | 2.7.4.16 | PA14_RS04635 or WP_003137635.1 | -
Thiamine-phosphate diphosphorylase | 2-Methyl-4-amino-5-hydroxymethylpyrimidine diphosphate + 4-Methyl-5-[2-(phosphonooxy)ethyl]-1,3-thiazole-2-carboxylate + 2 proton <-> Carbon dioxide + Diphosphate + Thiamin monophosphate | cytoplasm | - | 208963.12.1013_5.peg | -
4-amino-2-methyl-5-phosphomethylpyrimidine synthetase | 5-amino-1-(5-phospho-D-ribosyl)imidazole + Water + Nicotinamide adenine dinucleotide -> 4-Amino-2-methyl-5-phosphomethylpyrimidine + 2 Formate + 3 proton + Nicotinamide adenine dinucleotide - reduced | cytoplasm | - | - | -
4-amino-2-methyl-5-phosphomethylpyrimidine synthetase | 5-amino-1-(5-phospho-D-ribosyl)imidazole + S-Adenosyl-L-methionine -> 4-Amino-2-methyl-5-phosphomethylpyrimidine + carbon monoxide + 5-Deoxyadenosine + Formate + 2 proton + L-methionine | cytoplasm | - | 208963.12.5391_16.peg | -
Glycine oxidase | Glycine + O2 -> Hydrogen peroxide + Iminoglycine | cytoplasm | 1.4.3.19 | 208963.12.4942.peg | -
Thiazole synthase | 1-deoxy-D-xylulose 5-phosphate + Iminoglycine + Thiocarboxy-[ThiS protein] <-> 2-[(2R,5Z)-2-Carboxy-4-methylthiazol-5(2H)-ylidene]ethyl phosphate + 2 Water + proton + [ThiS protein] | cytoplasm | - | 208963.12.410.peg | -
Glycine oxidase | Glycine + Water + O2 -> glyoxylate + Hydrogen peroxide + Ammonium | cytoplasm | 1.4.3.19, 1.4.3.3 | PA14_RS24595 or WP_003141551.1 | -
tRNA uracil 4-sulfurtransferase | Adenylyl-[ThiS protein] + S-sulfanylcysteine-[IscS protein] + Nicotinamide adenine dinucleotide phosphate - reduced <-> AMP + HS-[IscS protein] + Nicotinamide adenine dinucleotide phosphate + Thiocarboxy-[ThiS protein] | cytoplasm | - | 208963.12.5548_21.peg | -
thiazole phosphate synthesis | ATP + L-cysteine + 1-deoxy-D-xylulose 5-phosphate + L-tyrosine -> 4-Hydroxy-benzyl alcohol + 4-Methyl-5-(2-phosphoethyl)-thiazole + L-alanine + AMP + Carbon dioxide + Water + proton + Diphosphate | cytoplasm | - | PA14_RS02025 and PA14_RS02020 and unknown genes and (WP_003098634.1 or PA14_RS21885 or PA14_RS15385 or PA14_RS10455) and unknown gene | -

Subsystem: Thiamine metabolism